# Acarbose and validamycin biosynthesis - Bacillus anthracis HYU01
KEGG pathway banh00525
Organism: Bacillus anthracis HYU01 (Prokaryotes > Bacteria > Bacilli > Bacillus)
Projected from a reference pathway through KEGG orthologs, so not all of it need apply to this organism.
Class: Metabolism > Biosynthesis of other secondary metabolites

## Reactions
* D-Glucose 1-phosphate => dTDP-glucose. dTTP + D-Glucose 1-phosphate <=> Diphosphate + dTDP-glucose (R02328, EC 2.7.7.24). Catalysed by glucose-1-phosphate thymidylyltransferase: HYU01_06300.
* dTDP-glucose => dTDP-4-oxo-6-deoxy-D-glucose. dTDP-glucose <=> dTDP-4-oxo-6-deoxy-D-glucose + H2O (R06513, EC 4.2.1.46). Catalysed by dTDP-glucose 4,6-dehydratase: HYU01_06310.

## Compounds on the reference map, across all species
D-Glucose 1-phosphate; dTDP-glucose; dTDP-4-amino-4,6-dideoxy-D-glucose; Acarbose; dTDP-4-oxo-6-deoxy-D-glucose; Validamycin A; 2-epi-5-epi-Valiolone; 2-epi-5-epi-Valiolone 7-phosphate; 5-epi-Valiolone 7-phosphate; 5-epi-Valiolone; 2-Keto-5-epi-valiolone; Valienone; Valienone 7-phosphate; Salbostatin; Cetoniacytone A; Validoxylamine A; alpha-D-Sedoheptulopyranose 7-phosphate; Acarbose 7IV-phosphate; 5-epi-Valiolol 7-phosphate; 1-epi-Valienol 7-phosphate; 1,7-Diphospho-1-epi-valienol; NDP-1-epi-valienol 7-phosphate; dTDP-acarviose-7-phosphate; 1-epi-Valienol 1-phosphate; NDP-1-epi-valienol; Salbostatin 6'-phosphate; Validamine 7-phosphate; Validone 7-phosphate; Validoxylamine A 7'-phosphate; 2-Amino-5-epi-valiolone; 2-Aminovalienone; Cetoniacytone B; Validamycin B; Valienol 1-phosphate; GDP-valienol; Valienol 7-phosphate

## Related pathways
* Pentose phosphate pathway; Amino sugar and nucleotide sugar metabolism
